Generated from BioCyc Pathway/Genome Database (djinnome/ecol316435-wgscyc): superpathway of pyridoxal 5'-phosphate biosynthesis and salvage
Organism: an organism or community that the file does not name
5 reactions.
The model file names no subsystems; reactions are grouped by the subsystem or pathway that their identifiers have in BiGG, VMH, KEGG or MetaCyc, so a group may be only a fragment of its pathway.

1. pyridoxine 5'-phosphate synthase (PDXJ-RXN)
   1-deoxy-D-xylulose 5-phosphate: C5H9O7P + 3-amino-1-hydroxyacetone-1-phosphate: C3H7NO5P => H+: H + pyridoxine-5'-phosphate: C8H10NO6P + phosphate: HO4P + 2 H2O: H2O  (CCO-CYTOSOL)

2. D-erythrose 4-phosphate:NAD+ oxidoreductase (ERYTH4PDEHYDROG-RXN)
   D-erythrose 4-phosphate: C4H7O7P + NAD+: C21H26N7O14P2 + H2O: H2O => erythronate-4-phosphate: C4H6O8P + NADH: C21H27N7O14P2 + 2 H+: H  (CCO-CYTOSOL)

3. 4-phospho-D-erythronate:NAD+ 2-oxidoreductase (ERYTHRON4PDEHYDROG-RXN)
   erythronate-4-phosphate: C4H6O8P + NAD+: C21H26N7O14P2 => H+: H + 2-oxo-3-hydroxy-4-phosphobutanoate: C4H4O8P + NADH: C21H27N7O14P2  (CCO-CYTOSOL)

4. RXN-13179
   4-phospho-hydroxy-L-threonine: C4H8NO7P + NAD+: C21H26N7O14P2 <=> 3-amino-1-hydroxyacetone-1-phosphate: C3H7NO5P + CO2: CO2 + NADH: C21H27N7O14P2  (CCO-CYTOSOL)

5. 3-O-phospho-L-serine:2-oxoglutarate aminotransferase (PSERTRANSAMPYR-RXN)
   2-oxo-3-hydroxy-4-phosphobutanoate: C4H4O8P + L-glutamate: C5H8NO4 => 4-phospho-hydroxy-L-threonine: C4H8NO7P + 2-oxoglutarate: C5H4O5  (CCO-CYTOSOL)